One subsystem of Path2Models BMID000000140738, a genome-scale metabolic model of Yersinia pestis A1122: 26 reactions and 27 genes.
The model assigns no subsystems; reactions are grouped by the KEGG pathway of their KEGG reaction, so a group may be only a fragment of its pathway. Arrows are two-way because the pipeline did not curate directions.

1. D-Ribulose-5-phosphate 3-epimerase, EC 5.1.3.1
   D-xylulose 5-phosphate(2-) <=> D-ribulose 5-phosphate(2-)  (intracellular)
   Genes: A1122_04370

2. ATP:D-ribulose 5-phosphotransferase, EC 2.7.1.16, 2.7.1.47
   H(+) + D-ribulose 5-phosphate(2-) + ADP <=> ATP + D-Ribulose  (intracellular)
   Genes: A1122_14875

3. ATP:3-dehydro-L-gulonate 6-phosphotransferase, EC 2.7.1.53
   H(+) + 3-dehydro-L-gulonate 6-phosphate + ADP <=> ATP + 3-dehydro-L-gulonate  (intracellular)
   Genes: A1122_09265

4. L-Arabinose aldose-ketose-isomerase, EC 5.3.1.4
   L-arabinopyranose <=> L-Ribulose  (intracellular)
   Genes: A1122_14880

5. ATP:L-ribulose 5-phosphotransferase, EC 2.7.1.16
   H(+) + ADP + L-ribulose 5-phosphate(2-) <=> L-Ribulose + ATP  (intracellular)
   Genes: A1122_14875

6. L-ribulose-5-phosphate 4-epimerase, EC 5.1.3.4
   D-xylulose 5-phosphate(2-) <=> L-ribulose 5-phosphate(2-)  (intracellular)
   Genes: A1122_09305 or A1122_14995

7. L-ribulose-5-phosphate 3-epimerase, EC 5.-.-.-, 5.1.3.1, 5.1.3.22
   L-xylulose 5-phosphate(2-) <=> L-ribulose 5-phosphate(2-)  (intracellular)
   Genes: A1122_09270

8. ATP:D-xylulose 5-phosphotransferase, EC 2.7.1.17
   H(+) + D-xylulose 5-phosphate(2-) + ADP <=> ATP + D-Xylulose  (intracellular)
   Genes: A1122_05635 or A1122_20350

9. D-arabinitol:NAD 4-oxidoreductase, EC 1.1.1.11
   H(+) + NADH(2-) + D-Xylulose <=> D-arabinitol + NAD(+)  (intracellular)
   Genes: A1122_14520

10. UDP-glucose:NAD+ 6-oxidoreductase, EC 1.1.1.22
   H2O + UDP-D-glucose(2-) + 2 NAD(+) <=> 3 H(+) + 2 NADH(2-) + UDP-alpha-D-glucuronate(3-)  (intracellular)
   Genes: A1122_15280

11. D-Mannonate:NAD+ 5-oxidoreductase, EC 1.1.1.57
   H(+) + NADH(2-) + D-fructuronate <=> D-mannonate + NAD(+)  (intracellular)
   Genes: A1122_20305

12. D-mannonate hydro-lyase, EC 4.2.1.8
   H2O + 2-dehydro-3-deoxy-D-gluconate <=> D-mannonate  (intracellular)
   Genes: A1122_20310

13. D-Altronate:NAD+ 3-oxidoreductase, EC 1.1.1.57, 1.1.1.58
   H(+) + NADH(2-) + D-Tagaturonate <=> D-altronate + NAD(+)  (intracellular)
   Genes: A1122_02170

14. D-altronate hydro-lyase (2-dehydro-3-deoxy-D-gluconate-forming), EC 4.2.1.7
   H2O + 2-dehydro-3-deoxy-D-gluconate <=> D-altronate  (intracellular)
   Genes: A1122_02165

15. 2-Dehydro-3-deoxy-D-gluconate:NAD+ 5-oxidoreductase, EC 1.1.1.125, 1.1.1.127
   H(+) + NADH(2-) + 3-deoxy-D-glycero-hexo-2,5-diulosonate <=> 2-dehydro-3-deoxy-D-gluconate + NAD(+)  (intracellular)
   Genes: A1122_00845 or A1122_17260

16. D-xylose aldose-ketose-isomerase, EC 5.3.1.5
   D-xylose <=> D-Xylulose  (intracellular)
   Genes: A1122_05640

17. ATP:L-xylulose 5-phosphotransferase, EC 2.7.1.53
   H(+) + L-xylulose 5-phosphate(2-) + ADP <=> ATP + L-Xylulose  (intracellular)
   Genes: A1122_09265

18. ATP:L-xylulose 1-phosphotransferase, EC 2.7.1.5
   ATP + L-Xylulose <=> ADP + L-Xylulose 1-phosphate  (intracellular)
   Genes: A1122_03490

19. L-xylulose 1-phosphate glycolaldehyde-lyase (glycerone-phosphate-forming), EC 4.1.2.19
   H(+) + glycolaldehyde + glycerone phosphate <=> L-Xylulose 1-phosphate  (intracellular)
   Genes: A1122_03500

20. UTP:alpha-D-glucose-1-phosphate uridylyltransferase, EC 2.7.7.9
   H(+) + diphosphate(3-) + UDP-D-glucose(2-) <=> H(+) + UTP (3-) + alpha-D-glucose 1-phosphate(2-)  (intracellular)
   Genes: A1122_18200 or A1122_18205

21. D-glucuronate aldose-ketose-isomerase, EC 5.3.1.12
   D-glucopyranuronate <=> D-fructuronate  (intracellular)
   Genes: A1122_02175

22. D-Galacturonate aldose-ketose-isomerase, EC 5.3.1.12
   D-Tagaturonate <=> alpha-D-galacturonate  (intracellular)
   Genes: A1122_02175

23. Pectin pectylhydrolase, EC 3.1.1.11
   H2O + a pectin <=> methanol + Pectate  (intracellular)
   Genes: A1122_02980

24. (1->4)-alpha-D-galacturonan reducing-end-disaccharide-lyase, EC 4.2.2.2, 4.2.2.9
   4-(4-deoxy-alpha-D-gluc-4-enuronosyl)-D-galacturonate + Pectate <=> Pectate  (intracellular)
   Genes: A1122_05850

25. 4-(4-deoxy-alpha-D-galact-4-enuronosyl)-D-galacturonate lyase, EC 4.2.2.6
   2 5-dehydro-4-deoxy-D-glucuronate <=> 4-(4-deoxy-alpha-D-gluc-4-enuronosyl)-D-galacturonate  (intracellular)
   Genes: A1122_17315

26. 5-Dehydro-4-deoxy-D-glucuronate ketol-isomerase, EC 5.3.1.17
   5-dehydro-4-deoxy-D-glucuronate <=> 3-deoxy-D-glycero-hexo-2,5-diulosonate  (intracellular)
   Genes: A1122_17255

Genes: A1122_04370, A1122_09265, A1122_14880, A1122_14875, A1122_09305, A1122_14995, A1122_09270, A1122_14520, A1122_05635, A1122_20350, A1122_05640, A1122_18200, A1122_18205, A1122_15280, A1122_02175, A1122_20305, A1122_20310, A1122_02165, A1122_02170, A1122_02980, A1122_05850, A1122_17315, A1122_17255, A1122_00845, A1122_17260, A1122_03490, A1122_03500

Subsystem: Pentose and glucuronate interconversions